A KEGG organism pathway
Organism: Pseudomonas citronellolis (Prokaryotes > Bacteria > other Gammaproteobacteria > Pseudomonas) (part 5 of 11)
Projected from a reference pathway through KEGG orthologs, so not all of it need apply to this organism.

## Reaction sequence 57
Step 3: L-2,4-Diaminobutanoate <=> L-Aspartate 4-semialdehyde. L-Glutamate + L-Aspartate 4-semialdehyde <=> 2-Oxoglutarate + L-2,4-Diaminobutanoate (R06977, EC 2.6.1.76). Catalysed by diaminobutyrate-2-oxoglutarate transaminase: dat (PcP3B5_31170); L-2,4-diaminobutyrate transaminase: tpa_1 (PcP3B5_00280).
Step 4: L-Aspartate 4-semialdehyde <=> L-Aspartate. L-Aspartate 4-semialdehyde + NAD+ + H2O <=> L-Aspartate + NADH + H+ (R09805, EC 1.2.1.-). Catalysed by aspartate-semialdehyde dehydrogenase: davD_1 (PcP3B5_00270).

## Reaction sequence 58
Step 1: 5-(2-Hydroxyethyl)-4-methylthiazole <=> 4-Methyl-5-(2-phosphooxyethyl)thiazole. ATP + 5-(2-Hydroxyethyl)-4-methylthiazole <=> ADP + 4-Methyl-5-(2-phosphooxyethyl)thiazole (R04448, EC 2.7.1.50). Catalysed by hydroxyethylthiazole kinase: thiM (PcP3B5_29480).
Step 2: New starting compound: 4-Amino-5-hydroxymethyl-2-methylpyrimidine <=> 4-Amino-2-methyl-5-(phosphooxymethyl)pyrimidine. ATP + 4-Amino-5-hydroxymethyl-2-methylpyrimidine <=> ADP + 4-Amino-2-methyl-5-(phosphooxymethyl)pyrimidine (R03471, EC 2.7.1.49). Catalysed by hydroxymethylpyrimidine/phosphomethylpyrimidine kinase: thiD (PcP3B5_09170).
Step 3: 4-Amino-2-methyl-5-(phosphooxymethyl)pyrimidine <=> 4-Amino-5-hydroxymethyl-2-methylpyrimidine diphosphate. ATP + 4-Amino-2-methyl-5-(phosphooxymethyl)pyrimidine <=> ADP + 4-Amino-5-hydroxymethyl-2-methylpyrimidine diphosphate (R04509, EC 2.7.4.7). Catalysed by hydroxymethylpyrimidine/phosphomethylpyrimidine kinase: thiD.
Step 4: 4-Amino-5-hydroxymethyl-2-methylpyrimidine diphosphate + 4-Methyl-5-(2-phosphooxyethyl)thiazole <=> Thiamin monophosphate. 4-Amino-5-hydroxymethyl-2-methylpyrimidine diphosphate + 4-Methyl-5-(2-phosphooxyethyl)thiazole <=> Diphosphate + Thiamin monophosphate (R03223, EC 2.5.1.3). Catalysed by thiamine-phosphate pyrophosphorylase: thiE (PcP3B5_09160).

## Reaction sequence 59
Step 1: 1,6-Anhydro-N-acetyl-beta-muramate <=> N-Acetylmuramic acid 6-phosphate. ATP + 1,6-Anhydro-N-acetyl-beta-muramate + H2O <=> ADP + N-Acetylmuramic acid 6-phosphate (R12755, EC 2.7.1.170). Catalysed by anhydro-N-acetylmuramic acid kinase: anmK (PcP3B5_07260).
Step 2: N-Acetylmuramic acid 6-phosphate <=> N-Acetylmuramate. N-Acetylmuramic acid 6-phosphate + H2O <=> N-Acetylmuramate + Orthophosphate (R11785, EC 3.1.3.105). Catalysed by N-acetyl-D-muramate 6-phosphate phosphatase: cbbZC_1 (PcP3B5_16760).
Step 3: N-Acetylmuramate <=> N-Acetylmuramic acid alpha-1-phosphate. N-Acetylmuramate + ATP <=> N-Acetylmuramic acid alpha-1-phosphate + ADP (R11024, EC 2.7.1.221). Catalysed by N-acetylmuramate 1-kinase: PcP3B5_06760.
Step 4: N-Acetylmuramic acid alpha-1-phosphate <=> UDP-N-acetylmuramate. N-Acetylmuramic acid alpha-1-phosphate + UTP <=> UDP-N-acetylmuramate + Diphosphate (R11025, EC 2.7.7.99). Catalysed by N-acetyl-alpha-D-muramate 1-phosphate uridylyltransferase: hddC (PcP3B5_06770).

## Reaction sequence 60
Step 1: 3-Phospho-D-glycerate <=> 3-Phosphonooxypyruvate. 3-Phospho-D-glycerate + NAD+ <=> 3-Phosphonooxypyruvate + NADH + H+ (R01513, EC 1.1.1.95). Catalysed by D-3-phosphoglycerate dehydrogenase / 2-oxoglutarate reductase: ghrB_1 (PcP3B5_21500), serA (PcP3B5_59590).
Step 2: 3-Phosphonooxypyruvate <=> O-Phospho-L-serine. O-Phospho-L-serine + 2-Oxoglutarate <=> 3-Phosphonooxypyruvate + L-Glutamate (R04173, EC 2.6.1.52). Catalysed by phosphoserine aminotransferase: serC.
Step 3: O-Phospho-L-serine <=> L-Serine. O-Phospho-L-serine + H2O <=> L-Serine + Orthophosphate (R00582, EC 3.1.3.3). Catalysed by phosphoserine phosphatase: serB_3 (PcP3B5_57180); phosphoserine / homoserine phosphotransferase: PcP3B5_38290.

## Reaction sequence 61
Step 1: Chorismate <=> Prephenate (R01715, EC 5.4.99.5). Catalysed by chorismate mutase / prephenate dehydratase: pheA (PcP3B5_16820).
Step 2: Prephenate <=> Phenylpyruvate. Prephenate <=> Phenylpyruvate + H2O + CO2 (R01373, EC 4.2.1.51). Catalysed by chorismate mutase / prephenate dehydratase: pheA.
Step 3: Phenylpyruvate <=> L-Phenylalanine. L-Phenylalanine + 2-Oxoglutarate <=> Phenylpyruvate + L-Glutamate (R00694, EC 2.6.1.1, 2.6.1.57, 2.6.1.9). Catalysed by aspartate aminotransferase: aspC_1; histidinol-phosphate aminotransferase: hisC, hisC2; aromatic-amino-acid transaminase: tyrB.

## Reaction sequence 62
Step 1: Chorismate <=> Prephenate. Reaction R01715 (pheA), as in step 1 of reaction sequence 61.
Step 2: Prephenate <=> L-Arogenate. Oxaloacetate + L-Arogenate <=> L-Aspartate + Prephenate (R01731, EC 2.6.1.57). Catalysed by aromatic-amino-acid transaminase: tyrB.
Step 3: L-Arogenate <=> L-Tyrosine. L-Arogenate + NAD+ <=> L-Tyrosine + CO2 + NADH + H+ (R00732, EC 1.3.1.43). Catalysed by cyclohexadieny/prephenate dehydrogenase / 3-phosphoshikimate 1-carboxyvinyltransferase: aroA.

## Reaction sequence 63
Step 1: L-Glutamate <=> L-Glutamyl 5-phosphate. ATP + L-Glutamate <=> ADP + L-Glutamyl 5-phosphate (R00239, EC 2.7.2.11). Catalysed by glutamate 5-kinase: proB (PcP3B5_10300).
Step 2: L-Glutamyl 5-phosphate <=> L-Glutamate 5-semialdehyde. L-Glutamate 5-semialdehyde + Orthophosphate + NADP+ <=> L-Glutamyl 5-phosphate + NADPH + H+ (R03313, EC 1.2.1.41). Catalysed by glutamate-5-semialdehyde dehydrogenase: proA_1 (PcP3B5_08790).
Step 3: L-Glutamate 5-semialdehyde <=> (S)-1-Pyrroline-5-carboxylate. L-Glutamate 5-semialdehyde <=> (S)-1-Pyrroline-5-carboxylate + H2O (R03314). Non-enzymatic.
Step 4: (S)-1-Pyrroline-5-carboxylate <=> L-Proline. L-Proline + NADP+ <=> (S)-1-Pyrroline-5-carboxylate + NADPH + H+ (R01251, EC 1.5.1.2). Catalysed by pyrroline-5-carboxylate reductase: proC (PcP3B5_05350), PcP3B5_26850.

## Reaction sequence 64
Step 1: alpha-D-Glucose <=> alpha-D-Glucose 6-phosphate. ATP + alpha-D-Glucose <=> ADP + alpha-D-Glucose 6-phosphate (R01786, EC 2.7.1.2). Catalysed by glucokinase: glk (PcP3B5_16580).
Step 2: alpha-D-Glucose 6-phosphate <=> D-Glucose 1-phosphate. D-Glucose 1-phosphate <=> alpha-D-Glucose 6-phosphate (R00959, EC 5.4.2.2). Catalysed by phosphomannomutase / phosphoglucomutase: algC (PcP3B5_60560).
Step 3: D-Glucose 1-phosphate <=> UDP-glucose. UTP + D-Glucose 1-phosphate <=> Diphosphate + UDP-glucose (R00289, EC 2.7.7.9). Catalysed by UTP--glucose-1-phosphate uridylyltransferase: gtaB (PcP3B5_27850).

## Reaction sequence 65
Step 1: Choline <=> Betaine aldehyde. Choline + Acceptor <=> Betaine aldehyde + Reduced acceptor (R01025, EC 1.1.99.1). Catalysed by choline dehydrogenase: betA_2 (PcP3B5_61120).
Step 2: Betaine aldehyde <=> Betaine. Betaine aldehyde + NAD+ + H2O <=> Betaine + NADH + 2 H+ (R02565, EC 1.2.1.8). Catalysed by betaine-aldehyde dehydrogenase: gbsA_1 (PcP3B5_31730), gbsA_2 (PcP3B5_34590), betB_4 (PcP3B5_61130). Alternatively: Betaine aldehyde + NADP+ + H2O <=> Betaine + NADPH + 2 H+ (R02566, EC 1.2.1.8). Catalysed by betaine-aldehyde dehydrogenase: gbsA_1, gbsA_2, betB_4.

## Reaction sequence 66
Step 1: Nitrate <=> Nitrite. Reaction R00798 (narG_1, narG_2, narY, narH, nasA_2, narI, narV), as in step 1 of reaction sequence 40.
Step 2: Nitrite <=> Ammonia. Ammonia + 3 NAD+ + 2 H2O <=> Nitrite + 3 NADH + 3 H+ (R00787, EC 1.7.1.4). Catalysed by nitrite reductase [NAD(P)H] small subunit: nasE (PcP3B5_39210); nitrite reductase [NAD(P)H] large subunit: nasD (PcP3B5_39200). Alternatively: Ammonia + 3 NADP+ + 2 H2O <=> Nitrite + 3 NADPH + 3 H+ (R00789, EC 1.7.1.4). Catalysed by nitrite reductase [NAD(P)H] small subunit: nasE; nitrite reductase [NAD(P)H] large subunit: nasD.

## Reaction sequence 67
Step 1: Phosphatidate <=> CDP-diacylglycerol. CTP + Phosphatidate <=> Diphosphate + CDP-diacylglycerol (R01799, EC 2.7.7.41). Catalysed by phosphatidate cytidylyltransferase: cdsA_1 (PcP3B5_24460), cdsA_2 (PcP3B5_47670).
Step 2: CDP-diacylglycerol <=> Phosphatidylserine. CDP-diacylglycerol + L-Serine <=> CMP + Phosphatidylserine (R01800, EC 2.7.8.8). Catalysed by CDP-diacylglycerol---serine O-phosphatidyltransferase: PcP3B5_53680.
Step 3: Phosphatidylserine <=> Phosphatidylethanolamine. Phosphatidylserine <=> Phosphatidylethanolamine + CO2 (R02055, EC 4.1.1.65). Catalysed by phosphatidylserine decarboxylase: psd (PcP3B5_57150).

## Reaction sequence 68
Step 1: Carbamoyl phosphate + L-Ornithine <=> L-Citrulline. Carbamoyl phosphate + L-Ornithine <=> Orthophosphate + L-Citrulline (R01398, EC 2.1.3.3). Catalysed by ornithine carbamoyltransferase: argF (PcP3B5_14020), arcB_2 (PcP3B5_59210).
Step 2: L-Citrulline + L-Aspartate <=> N-(L-Arginino)succinate. ATP + L-Citrulline + L-Aspartate <=> AMP + Diphosphate + N-(L-Arginino)succinate (R01954, EC 6.3.4.5). Catalysed by argininosuccinate synthase: argG (PcP3B5_14120).
Step 3: N-(L-Arginino)succinate <=> L-Arginine + Fumarate. N-(L-Arginino)succinate <=> Fumarate + L-Arginine (R01086, EC 4.3.2.1). Catalysed by argininosuccinate lyase: argH1 (PcP3B5_04170).

## Reaction sequence 69
Step 1: UDP-N-acetyl-alpha-D-glucosamine <=> UDP-2-acetamido-4-dehydro-2,6-dideoxyglucose. UDP-N-acetyl-alpha-D-glucosamine <=> UDP-2-acetamido-4-dehydro-2,6-dideoxyglucose + H2O (R10266, EC 4.2.1.135). Catalysed by UDP-N-acetylglucosamine 4,6-dehydratase: pglF (PcP3B5_17460).
Step 2: UDP-2-acetamido-4-dehydro-2,6-dideoxyglucose <=> UDP-2-acetamido-2,6-dideoxy-alpha-D-glucose. UDP-2-acetamido-4-dehydro-2,6-dideoxyglucose + NADPH + H+ <=> UDP-2-acetamido-2,6-dideoxy-alpha-D-glucose + NADP+ (R12556, EC 1.1.1.426). Catalysed by UDP-N-acetyl-alpha-D-quinovosamine dehydrogenase: PcP3B5_17440. Alternatively: UDP-2-acetamido-4-dehydro-2,6-dideoxyglucose + NADH + H+ <=> UDP-2-acetamido-2,6-dideoxy-alpha-D-glucose + NAD+ (R12760, EC 1.1.1.426). Catalysed by UDP-N-acetyl-alpha-D-quinovosamine dehydrogenase: PcP3B5_17440.

## Reaction sequence 70
Step 1: D-Fructose 6-phosphate <=> D-Mannose 6-phosphate. D-Mannose 6-phosphate <=> D-Fructose 6-phosphate (R00772, EC 5.3.1.8). Catalysed by mannose-1-phosphate guanylyltransferase / mannose-6-phosphate isomerase: algA_1 (PcP3B5_01720), algA_2 (PcP3B5_50790).
Step 2: D-Mannose 6-phosphate <=> D-Mannose 1-phosphate (R01818, EC 5.4.2.8). Catalysed by phosphomannomutase / phosphoglucomutase: algC.
Step 3: D-Mannose 1-phosphate <=> GDP-mannose. GTP + D-Mannose 1-phosphate <=> Diphosphate + GDP-mannose (R00885, EC 2.7.7.13). Catalysed by mannose-1-phosphate guanylyltransferase / mannose-6-phosphate isomerase: algA_1, algA_2.

## Reaction sequence 71
Step 1: GDP-mannose <=> GDP-4-dehydro-6-deoxy-D-mannose. GDP-mannose <=> GDP-4-dehydro-6-deoxy-D-mannose + H2O (R00888, EC 4.2.1.47). Catalysed by GDPmannose 4,6-dehydratase: gmd (PcP3B5_01730).
Step 2: GDP-4-dehydro-6-deoxy-D-mannose <=> GDP-6-deoxy-D-mannose. GDP-6-deoxy-D-mannose + NAD+ <=> GDP-4-dehydro-6-deoxy-D-mannose + NADH + H+ (R03397, EC 1.1.1.281). Catalysed by GDP-4-dehydro-6-deoxy-D-mannose reductase: rmd (PcP3B5_01740). Alternatively: GDP-6-deoxy-D-mannose + NADP+ <=> GDP-4-dehydro-6-deoxy-D-mannose + NADPH + H+ (R03399, EC 1.1.1.281). Catalysed by GDP-4-dehydro-6-deoxy-D-mannose reductase: rmd.

## Reaction sequence 72
Step 1: L-Serine <=> O-Acetyl-L-serine. L-Serine + Acetyl-CoA <=> O-Acetyl-L-serine + CoA (R00586, EC 2.3.1.30). Catalysed by serine O-acetyltransferase: cysE_1 (PcP3B5_29230), cysE_2 (PcP3B5_49960).
Step 2: O-Acetyl-L-serine + Hydrogen sulfide <=> L-Cysteine. O-Acetyl-L-serine + Hydrogen sulfide <=> L-Cysteine + Acetate (R00897, EC 2.5.1.47). Catalysed by cysteine synthase: cysK_1 (PcP3B5_14600), cysK_2 (PcP3B5_44570).

## Reaction sequence 73
Step 1: L-Serine + L-Homocysteine <=> L-Cystathionine. L-Serine + L-Homocysteine <=> L-Cystathionine + H2O (R01290, EC 4.2.1.22). Catalysed by cystathionine beta-synthase: cbs (PcP3B5_05400).
Step 2: L-Cystathionine <=> L-Cysteine. L-Cystathionine + H2O <=> L-Cysteine + Ammonia + 2-Oxobutanoate (R01001, EC 4.4.1.1). Catalysed by cystathionine gamma-lyase: metC (PcP3B5_05410).

## Reaction sequence 74
Step 1: L-Glutamate <=> gamma-L-Glutamyl-L-cysteine. ATP + L-Glutamate + L-Cysteine <=> ADP + Orthophosphate + gamma-L-Glutamyl-L-cysteine (R00894, EC 6.3.2.2). Catalysed by glutamate---cysteine ligase: gshA (PcP3B5_02870); glutamate---cysteine ligase / carboxylate-amine ligase: ybdK (PcP3B5_27150).
Step 2: gamma-L-Glutamyl-L-cysteine <=> Glutathione. ATP + gamma-L-Glutamyl-L-cysteine + Glycine <=> ADP + Orthophosphate + Glutathione (R00497, EC 6.3.2.3). Catalysed by glutathione synthase: gshB (PcP3B5_05480).

## Reaction sequence 75
Step 1: Benzene <=> Phenol. Benzene + Oxygen + NADH + H+ <=> Phenol + NAD+ + H2O (R10042, EC 1.14.13.244). Catalysed by phenol/toluene 2-monooxygenase (NADH) P3/A3: tmoA (PcP3B5_25330); phenol/toluene 2-monooxygenase (NADH) P1/A1: mphL (PcP3B5_25310); phenol/toluene 2-monooxygenase (NADH) P2/A2: dmpM (PcP3B5_25320); phenol/toluene 2-monooxygenase (NADH) P4/A4: PcP3B5_25340; phenol/toluene 2-monooxygenase (NADH) P5/A5: dmpP (PcP3B5_25350); phenol/toluene 2-monooxygenase (NADH) P0/A0: PcP3B5_25300.
Step 2: Phenol <=> Catechol. Phenol + Oxygen + NADH + H+ <=> Catechol + NAD+ + H2O (R10043, EC 1.14.13.244). Catalysed by phenol/toluene 2-monooxygenase (NADH) P3/A3: tmoA; phenol/toluene 2-monooxygenase (NADH) P1/A1: mphL; phenol/toluene 2-monooxygenase (NADH) P2/A2: dmpM; phenol/toluene 2-monooxygenase (NADH) P4/A4: PcP3B5_25340; phenol/toluene 2-monooxygenase (NADH) P5/A5: dmpP; phenol/toluene 2-monooxygenase (NADH) P0/A0: PcP3B5_25300.

## Reaction sequence 76
Step 1: Anthranilate <=> Catechol. Anthranilate + Oxygen + NADH + H+ <=> Catechol + Ammonia + CO2 + NAD+ (R00823, EC 1.14.12.1). Catalysed by anthranilate 1,2-dioxygenase (deaminating, decarboxylating) large subunit: antA_1 (PcP3B5_23620); anthranilate 1,2-dioxygenase (deaminating, decarboxylating) small subunit: antB (PcP3B5_23610); anthranilate 1,2-dioxygenase reductase component: antC (PcP3B5_23600). Alternatively: Anthranilate + Oxygen + NADPH + H+ <=> Catechol + Ammonia + CO2 + NADP+ (R00825, EC 1.14.12.1). Catalysed by anthranilate 1,2-dioxygenase (deaminating, decarboxylating) large subunit: antA_1; anthranilate 1,2-dioxygenase (deaminating, decarboxylating) small subunit: antB; anthranilate 1,2-dioxygenase reductase component: antC.

## Reaction sequence 77
Step 1: Acetyl-CoA <=> Acetyl phosphate. Acetyl-CoA + Orthophosphate <=> CoA + Acetyl phosphate (R00230, EC 2.3.1.8). Catalysed by phosphotransacetylase: eutD (PcP3B5_53400); phosphate acetyltransferase: pta (PcP3B5_51340).
Step 2: Acetyl phosphate <=> Acetate. ATP + Acetate <=> ADP + Acetyl phosphate (R00315, EC 2.7.2.1). Catalysed by acetate kinase: ackA_1 (PcP3B5_51330), ackA_2 (PcP3B5_53250).

## Reaction sequence 78
Step 1: L-Proline <=> (S)-1-Pyrroline-5-carboxylate. L-Proline + Quinone <=> (S)-1-Pyrroline-5-carboxylate + Hydroquinone (R01253, EC 1.5.5.2). Catalysed by RHH-type transcriptional regulator, proline utilization regulon repressor / proline dehydrogenase / delta 1-pyrroline-5-carboxylate dehydrogenase: putA (PcP3B5_06480).
Step 2: (S)-1-Pyrroline-5-carboxylate <=> L-Glutamate 5-semialdehyde. L-Glutamate 5-semialdehyde <=> (S)-1-Pyrroline-5-carboxylate + H2O (R03314). Non-enzymatic.
Step 3: L-Glutamate 5-semialdehyde <=> L-Glutamate. L-Glutamate 5-semialdehyde + NADP+ + H2O <=> L-Glutamate + NADPH + H+ (R13148, EC 1.2.1.88). Catalysed by RHH-type transcriptional regulator, proline utilization regulon repressor / proline dehydrogenase / delta 1-pyrroline-5-carboxylate dehydrogenase: putA.

## Reaction sequence 79 (genes listed for only part of it)
Step 1: GTP <=> Formamidopyrimidine nucleoside triphosphate. Reaction R00428 (folE_1, folE_2, folE2), as in step 1 of reaction sequence 20.
Step 2: Formamidopyrimidine nucleoside triphosphate <=> 2,5-Diaminopyrimidine nucleoside triphosphate. Reaction R05046 (folE_1, folE_2, folE2), as in step 2 of reaction sequence 20.
Step 3: 2,5-Diaminopyrimidine nucleoside triphosphate <=> 2,5-Diamino-6-(5'-triphosphoryl-3',4'-trihydroxy-2'-oxopentyl)-amino-4-oxopyrimidine. Reaction R05048 (folE_1, folE_2, folE2), as in step 3 of reaction sequence 20.
Step 4: 2,5-Diamino-6-(5'-triphosphoryl-3',4'-trihydroxy-2'-oxopentyl)-amino-4-oxopyrimidine <=> 7,8-Dihydroneopterin 3'-triphosphate. Reaction R04639 (folE_1, folE_2, folE2), as in step 4 of reaction sequence 20.
Step 5: 7,8-Dihydroneopterin 3'-triphosphate <=> Dihydroneopterin phosphate. Reaction R04638. No gene is listed for this step.
Step 6: Dihydroneopterin phosphate <=> 7,8-Dihydroneopterin. Reaction R04621. No gene is listed for this step.
Step 7: 7,8-Dihydroneopterin <=> 6-(Hydroxymethyl)-7,8-dihydropterin. 7,8-Dihydroneopterin <=> Glycolaldehyde + 6-(Hydroxymethyl)-7,8-dihydropterin (R03504, EC 4.1.2.25). Catalysed by 7,8-dihydroneopterin aldolase/epimerase/oxygenase: folB (PcP3B5_06620).
Step 8: 6-(Hydroxymethyl)-7,8-dihydropterin <=> 6-Hydroxymethyl-7,8-dihydropterin diphosphate. ATP + 6-(Hydroxymethyl)-7,8-dihydropterin <=> AMP + 6-Hydroxymethyl-7,8-dihydropterin diphosphate (R03503, EC 2.7.6.3). Catalysed by 2-amino-4-hydroxy-6-hydroxymethyldihydropteridine diphosphokinase: folK_1 (PcP3B5_06630), folK_2 (PcP3B5_53980).
Step 9: From the product of step 7: 6-(Hydroxymethyl)-7,8-dihydropterin <=> Dihydropteroate. 6-(Hydroxymethyl)-7,8-dihydropterin + 4-Aminobenzoate <=> Dihydropteroate + H2O (R03066, EC 2.5.1.15). Catalysed by dihydropteroate synthase: folP (PcP3B5_54250).
Step 10: From the product of step 8: 6-Hydroxymethyl-7,8-dihydropterin diphosphate <=> Dihydropteroate. 6-Hydroxymethyl-7,8-dihydropterin diphosphate + 4-Aminobenzoate <=> Diphosphate + Dihydropteroate (R03067, EC 2.5.1.15). Catalysed by dihydropteroate synthase: folP.
Step 11: Dihydropteroate <=> Dihydrofolate. ATP + Dihydropteroate + L-Glutamate <=> ADP + Orthophosphate + Dihydrofolate (R02237, EC 6.3.2.12, 6.3.2.17). Catalysed by dihydrofolate synthase / folylpolyglutamate synthase: folC (PcP3B5_17830).
Step 12: Dihydrofolate <=> Tetrahydrofolate. Tetrahydrofolate + NAD+ <=> Dihydrofolate + NADH + H+ (R00936, EC 1.5.1.3). Catalysed by dihydrofolate reductase: dhfrIII (PcP3B5_59330); dihydromonapterin reductase / dihydrofolate reductase: folM (PcP3B5_51120). Alternatively: Tetrahydrofolate + NADP+ <=> Dihydrofolate + NADPH + H+ (R00939, EC 1.5.1.3). Catalysed by dihydrofolate reductase: dhfrIII; dihydromonapterin reductase / dihydrofolate reductase: folM.

## Reaction sequence 80
Step 1: Uroporphyrinogen III <=> Precorrin 2. Reaction R03194 (cysG, sumT_2, hemX), as in step 6 of reaction sequence 19.
Step 2: Precorrin 2 <=> Precorrin 3A. S-Adenosyl-L-methionine + Precorrin 2 <=> S-Adenosyl-L-homocysteine + Precorrin 3A + H+ (R03948, EC 2.1.1.130). Catalysed by precorrin-2/cobalt-factor-2 C20-methyltransferase: cobI (PcP3B5_08180).
Step 3: Precorrin 3A <=> Precorrin 3B. Precorrin 3A + Oxygen + NADH + H+ <=> Precorrin 3B + NAD+ + H2O (R05217, EC 1.14.13.83). Catalysed by precorrin-3B synthase: sir_1 (PcP3B5_08200).
Step 4: Precorrin 3B <=> Precorrin 4. S-Adenosyl-L-methionine + Precorrin 3B <=> S-Adenosyl-L-homocysteine + Precorrin 4 (R05180, EC 2.1.1.131). Catalysed by cobalt-precorrin 5A hydrolase / cobalt-factor III methyltransferase / precorrin-3B C17-methyltransferase: cobJ (PcP3B5_08170).
Step 5: Precorrin 4 <=> Precorrin 5. S-Adenosyl-L-methionine + Precorrin 4 <=> S-Adenosyl-L-homocysteine + Precorrin 5 (R05181, EC 2.1.1.133). Catalysed by precorrin-4/cobalt-precorrin-4 C11-methyltransferase: cobM (PcP3B5_08350).
Step 6: Precorrin 5 <=> Precorrin 6X. Precorrin 6X + Acetate + S-Adenosyl-L-homocysteine <=> Precorrin 5 + S-Adenosyl-L-methionine + H2O (R05219, EC 2.1.1.152). Catalysed by precorrin-6A synthase: sumT_1 (PcP3B5_15360).
Step 7: Precorrin 6X <=> Precorrin 6Y. Precorrin 6Y + NADP+ <=> Precorrin 6X + NADPH + H+ (R05150, EC 1.3.1.54). Catalysed by precorrin-6A/cobalt-precorrin-6A reductase: cobK (PcP3B5_08230).
Step 8: Precorrin 6Y <=> Precorrin 8X. 2 S-Adenosyl-L-methionine + Precorrin 6Y <=> 2 S-Adenosyl-L-homocysteine + Precorrin 8X + CO2 (R05149, EC 2.1.1.132). Catalysed by precorrin-6B C5,15-methyltransferase / cobalt-precorrin-6B C5,C15-methyltransferase: cobL (PcP3B5_08220).
Step 9: Precorrin 8X <=> Hydrogenobyrinate (R05177, EC 5.4.99.61). Catalysed by precorrin-8X/cobalt-precorrin-8 methylmutase: cobH (PcP3B5_08190).
Step 10: Hydrogenobyrinate <=> Hydrogenobyrinate a,c diamide. Hydrogenobyrinate + 2 L-Glutamine + 2 ATP + 2 H2O <=> Hydrogenobyrinate a,c diamide + 2 Orthophosphate + 2 L-Glutamate + 2 ADP (R05224, EC 6.3.5.9). Catalysed by cobyrinic acid a,c-diamide synthase: cobB_3 (PcP3B5_15450).
Step 11: Hydrogenobyrinate a,c diamide <=> Cob(II)yrinate a,c diamide. Hydrogenobyrinate a,c diamide + Cobalt ion + ATP + H2O <=> Cob(II)yrinate a,c diamide + Orthophosphate + ADP + H+ (R05227, EC 6.6.1.2). Catalysed by cobaltochelatase CobN: cobN (PcP3B5_08310).

## Reaction sequence 81 (genes listed for only part of it)
Step 1: Uroporphyrinogen III <=> Precorrin 2. Reaction R03194 (cysG, sumT_2, hemX), as in step 6 of reaction sequence 19.
Step 2: Precorrin 2 <=> Sirohydrochlorin. Reaction R03947 (cysG), as in step 7 of reaction sequence 19.
Step 3: Sirohydrochlorin <=> Cobalt-sirohydrochlorin. Reaction R05807. No gene is listed for this step.
Step 4: Cobalt-sirohydrochlorin <=> Cobalt-factor III. Cobalt-sirohydrochlorin + S-Adenosyl-L-methionine <=> Cobalt-factor III + S-Adenosyl-L-homocysteine (R05808, EC 2.1.1.151). Catalysed by precorrin-2/cobalt-factor-2 C20-methyltransferase: cobI.
Step 5: Cobalt-factor III <=> Cobalt-precorrin 4. S-Adenosyl-L-methionine + Cobalt-factor III + Reduced acceptor <=> S-Adenosyl-L-homocysteine + Cobalt-precorrin 4 + Acceptor (R11580, EC 2.1.1.272). Catalysed by cobalt-precorrin 5A hydrolase / cobalt-factor III methyltransferase / precorrin-3B C17-methyltransferase: cobJ.
Step 6: Cobalt-precorrin 4 <=> Cobalt-precorrin 5A. Cobalt-precorrin 4 + S-Adenosyl-L-methionine <=> Cobalt-precorrin 5A + S-Adenosyl-L-homocysteine (R05810, EC 2.1.1.271). Catalysed by precorrin-4/cobalt-precorrin-4 C11-methyltransferase: cobM.
Step 7: Cobalt-precorrin 5A <=> Cobalt-precorrin 5B. Cobalt-precorrin 5A + H2O <=> Cobalt-precorrin 5B + Acetaldehyde (R07772, EC 3.7.1.12). Catalysed by cobalt-precorrin 5A hydrolase: PcP3B5_08340; cobalt-precorrin 5A hydrolase / cobalt-factor III methyltransferase / precorrin-3B C17-methyltransferase: cobJ.
Step 8: Cobalt-precorrin 5B <=> Cobalt-precorrin 6. Reaction R07773. No gene is listed for this step.
Step 9: Cobalt-precorrin 6 <=> Cobalt-dihydro-precorrin 6. Cobalt-precorrin 6 + NADH + H+ <=> Cobalt-dihydro-precorrin 6 + NAD+ (R05812, EC 1.3.1.106). Catalysed by precorrin-6A/cobalt-precorrin-6A reductase: cobK.
Step 10: Cobalt-dihydro-precorrin 6 <=> Cobalt-precorrin 7. Cobalt-dihydro-precorrin 6 + S-Adenosyl-L-methionine <=> Cobalt-precorrin 7 + S-Adenosyl-L-homocysteine + CO2 (R07774, EC 2.1.1.196). Catalysed by precorrin-6B C5,15-methyltransferase / cobalt-precorrin-6B C5,C15-methyltransferase: cobL.
Step 11: Cobalt-precorrin 7 <=> Cobalt-precorrin 8. Cobalt-precorrin 7 + S-Adenosyl-L-methionine <=> Cobalt-precorrin 8 + S-Adenosyl-L-homocysteine (R07775, EC 2.1.1.289). Catalysed by precorrin-6B C5,15-methyltransferase / cobalt-precorrin-6B C5,C15-methyltransferase: cobL.
Step 12: Cobalt-precorrin 8 <=> Cobyrinate (R05814, EC 5.4.99.60). Catalysed by precorrin-8X/cobalt-precorrin-8 methylmutase: cobH.
Step 13: Cobyrinate <=> Cob(II)yrinate a,c diamide. Cobyrinate + 2 L-Glutamine + 2 ATP + 2 H2O <=> Cob(II)yrinate a,c diamide + 2 L-Glutamate + 2 ADP + 2 Orthophosphate (R05815, EC 6.3.5.11). Catalysed by cobyrinic acid a,c-diamide synthase: cobB_3.

## Reaction sequence 82 (genes listed for only part of it)
Step 1: beta-D-Glucose 6-phosphate <=> D-Glucono-1,5-lactone 6-phosphate. Reaction R02736 (zwf_1, zwf_2), as in step 1 of reaction sequence 47. Alternatively: beta-D-Glucose 6-phosphate + NAD+ <=> D-Glucono-1,5-lactone 6-phosphate + NADH + H+ (R10907, EC 1.1.1.363). Catalysed by glucose-6-phosphate 1-dehydrogenase: zwf_1, zwf_2.
Step 2: D-Glucono-1,5-lactone 6-phosphate <=> 6-Phospho-D-gluconate. Reaction R02035 (pgl_1, pgl_2), as in step 2 of reaction sequence 47.
Step 3: 6-Phospho-D-gluconate <=> D-Ribulose 5-phosphate. Reaction R01528 or R10221. No gene is listed for this step.
Step 4: D-Ribulose 5-phosphate <=> D-Xylulose 5-phosphate. Reaction R01529 (rpe), as in step 4 of reaction sequence 37.
Step 5: From the product of step 3: D-Ribulose 5-phosphate <=> D-Ribose 5-phosphate. Reaction R01056 (rpiA), as in step 5 of reaction sequence 37.
Step 6: D-Ribose 5-phosphate + D-Xylulose 5-phosphate <=> Sedoheptulose 7-phosphate + D-Glyceraldehyde 3-phosphate. Reaction R01641 (tktA), as in step 3 of reaction sequence 37.
Step 7: Sedoheptulose 7-phosphate + D-Glyceraldehyde 3-phosphate <=> D-Erythrose 4-phosphate + D-Fructose 6-phosphate. Reaction R08575 (tal), as in step 2 of reaction sequence 37.
Step 8: D-Erythrose 4-phosphate + D-Xylulose 5-phosphate <=> D-Fructose 6-phosphate + D-Glyceraldehyde 3-phosphate. Reaction R01067 (tktA), as in step 1 of reaction sequence 37.
Step 9: D-Fructose 6-phosphate <=> alpha-D-Glucose 6-phosphate. alpha-D-Glucose 6-phosphate <=> D-Fructose 6-phosphate (R13199, EC 5.3.1.9). Catalysed by glucose-6-phosphate isomerase: pgi (PcP3B5_54020).
Step 10: alpha-D-Glucose 6-phosphate <=> beta-D-Glucose 6-phosphate (R02739, EC 5.1.3.15, 5.3.1.9). Catalysed by glucose-6-phosphate 1-epimerase: yeaD_2 (PcP3B5_61200); glucose-6-phosphate isomerase: pgi.

## Reaction sequence 83 (genes listed for only part of it)
Step 1: Catechol <=> 2-Hydroxymuconate semialdehyde. Reaction R00816. No gene is listed for this step.
Step 2: 2-Hydroxymuconate semialdehyde <=> 2-Hydroxymuconate. 2-Hydroxymuconate semialdehyde + NAD+ + H2O <=> 2-Hydroxymuconate + NADH + H+ (R02762, EC 1.2.1.85). Catalysed by aminomuconate-semialdehyde/2-hydroxymuconate-6-semialdehyde dehydrogenase: amnC (PcP3B5_23470).
Step 3: 2-Hydroxymuconate <=> gamma-Oxalocrotonate (R03966, EC 5.3.2.6). Catalysed by 4-oxalocrotonate tautomerase: PcP3B5_26820, xylH (PcP3B5_37700).
Step 4: gamma-Oxalocrotonate <=> 2-Hydroxy-2,4-pentadienoate. gamma-Oxalocrotonate <=> 2-Hydroxy-2,4-pentadienoate + CO2 (R02602, EC 4.1.1.77). Catalysed by 2-oxo-3-hexenedioate decarboxylase: amnE (PcP3B5_23510).
Step 5: 2-Hydroxy-2,4-pentadienoate <=> 4-Hydroxy-2-oxopentanoate. 2-Hydroxy-2,4-pentadienoate + H2O <=> 4-Hydroxy-2-oxopentanoate (R02601, EC 4.2.1.80). Catalysed by 2-keto-4-pentenoate hydratase: amnF (PcP3B5_23480); 2-oxopent-4-enoate/cis-2-oxohex-4-enoate hydratase: tesE_1 (PcP3B5_25700).
Step 6: 4-Hydroxy-2-oxopentanoate <=> Pyruvate + Acetaldehyde. Acetaldehyde + Pyruvate <=> 4-Hydroxy-2-oxopentanoate (R00750, EC 4.1.3.39). Catalysed by 4-hydroxy 2-oxovalerate aldolase: mhpE (PcP3B5_23500), dmpG (PcP3B5_25720).
Step 7: Acetaldehyde <=> Acetyl-CoA. Acetaldehyde + CoA + NAD+ <=> Acetyl-CoA + NADH + H+ (R00228, EC 1.2.1.10). Catalysed by aldehyde dehydrogenase: adhE (PcP3B5_53370); acetaldehyde dehydrogenase: dmpF_1 (PcP3B5_23490), dmpF_2 (PcP3B5_25710).
Step 8: New starting compound: 4-Methylcatechol <=> 2-Hydroxy-5-methyl-cis,cis-muconic semialdehyde. Reaction R05295. No gene is listed for this step.
Step 9: 2-Hydroxy-5-methyl-cis,cis-muconic semialdehyde <=> 2-Hydroxy-5-methyl-cis,cis-muconate. 2-Hydroxy-5-methyl-cis,cis-muconic semialdehyde + NAD+ + H2O <=> 2-Hydroxy-5-methyl-cis,cis-muconate + NADH + H+ (R05353, EC 1.2.1.85). Catalysed by aminomuconate-semialdehyde/2-hydroxymuconate-6-semialdehyde dehydrogenase: amnC.
Step 10: 2-Hydroxy-5-methyl-cis,cis-muconate <=> 2-Oxo-5-methyl-cis-muconate (R05389, EC 5.3.2.6). Catalysed by 4-oxalocrotonate tautomerase: PcP3B5_26820, xylH.
Step 11: 2-Oxo-5-methyl-cis-muconate <=> 2-Hydroxy-cis-hex-2,4-dienoate. 2-Oxo-5-methyl-cis-muconate <=> 2-Hydroxy-cis-hex-2,4-dienoate + CO2 (R05374, EC 4.1.1.77). Catalysed by 2-oxo-3-hexenedioate decarboxylase: amnE.
Step 12: 2-Hydroxy-cis-hex-2,4-dienoate <=> 4-Hydroxy-2-oxohexanoic acid. 2-Hydroxy-cis-hex-2,4-dienoate + H2O <=> 4-Hydroxy-2-oxohexanoic acid (R05864, EC 4.2.1.132). Catalysed by 2-oxopent-4-enoate/cis-2-oxohex-4-enoate hydratase: tesE_1.
Step 13: 4-Hydroxy-2-oxohexanoic acid <=> Pyruvate + Propanal. Reaction R05298. No gene is listed for this step.
Step 14: Propanal <=> Propanoyl-CoA. Reaction R09097. No gene is listed for this step.

## Reaction sequence 84
Step 1: UDP-N-acetyl-alpha-D-glucosamine <=> UDP-3-O-(3-hydroxytetradecanoyl)-N-acetylglucosamine. (3R)-3-Hydroxytetradecanoyl-[acyl-carrier protein] + UDP-N-acetyl-alpha-D-glucosamine <=> Acyl-carrier protein + UDP-3-O-(3-hydroxytetradecanoyl)-N-acetylglucosamine (R04567, EC 2.3.1.129). Catalysed by UDP-N-acetylglucosamine acyltransferase: lpxA (PcP3B5_47600).

This pathway is Metabolic pathways - Pseudomonas citronellolis.
KEGG pathway pcq01100
